One subsystem of AGORA2 Escherichia coli KTE234, a genome-scale metabolic model of Escherichia coli KTE234, version 2.01: 34 reactions and 45 genes.

reaction | equation | compartment | EC | gene rule | PMID
3-hydroxycinnamate hydroxylase | 3-hydroxycinnamic acid + proton + Nicotinamide adenine dinucleotide - reduced + O2 => 2,3-dihydroxicinnamic acid + Water + Nicotinamide adenine dinucleotide | cytosol | 1.14.13.- | A193_RS18155 | -
2,3-dihydroxycinnamate 1,2-dioxygenase | 2,3-dihydroxicinnamic acid + O2 => proton + 2-hydroxy-6-ketononatrienedioate | cytosol | 1.13.11.16 | A193_RS18380 or A193_RS18150 | -
2-hydroxy-6-ketononotrienedioate hydrolase | Water + 2-hydroxy-6-ketononatrienedioate => Fumarate + proton + 2-Oxopent-4-enoate | cytosol | 3.7.1.14 | A193_RS18375 or A193_RS18145 | -
2-oxopent-4-enoate hydratase | Water + 2-Oxopent-4-enoate => 4-Hydroxy-2-oxopentanoate | cytosol | 4.2.1.80 | A193_RS18140 or A193_RS18370 or WP_000160708.1 or WP_000184938.1 | -
4-hydroxy-2-oxopentanoate aldolase | 4-Hydroxy-2-oxopentanoate => Acetaldehyde + Pyruvate | cytosol | 4.1.3.39 | (A193_RS18130 or WP_001013515.1 or A193_RS18360 or WP_001013499.1) or (A193_RS18130 or WP_001013499.1 or WP_001013515.1 or A193_RS18360) | -
3-(3-hydroxy-phenyl)propionate hydroxylase | 3-(3-hydroxy-phenyl)propionate + proton + Nicotinamide adenine dinucleotide - reduced + O2 => 3-(2,3-Dihydroxyphenyl)propanoate + Water + Nicotinamide adenine dinucleotide | cytosol | 1.14.13.- | A193_RS18155 | -
2,3-dihydroxypheylpropionate 1,2-dioxygenase | 3-(2,3-Dihydroxyphenyl)propanoate + O2 => proton + 2-Hydroxy-6-oxonona-2,4-diene-1,9-dioate | cytosol | 1.13.11.16 | A193_RS18380 or A193_RS18150 | -
2-hydroxy-6-ketonona-2,4-dienedioic acid hydrolase | Water + 2-Hydroxy-6-oxonona-2,4-diene-1,9-dioate => proton + 2-Oxopent-4-enoate + Succinate | cytosol | 3.7.1.- | A193_RS18375 or A193_RS18145 | -
Cinnamate dioxygenase | trans-Cinnamate + proton + Nicotinamide adenine dinucleotide - reduced + O2 => cis-3-(3-carboxyethenyl)-3,5-cyclohexadiene-1,2-diol + Nicotinamide adenine dinucleotide | cytosol | 1.14.12.19, 1.14.12.- | A193_RS07115 or A193_RS07110 | -
2,3-dihydroxycinnamate dehydrogenase | cis-3-(3-carboxyethenyl)-3,5-cyclohexadiene-1,2-diol + Nicotinamide adenine dinucleotide => 2,3-dihydroxicinnamic acid + proton + Nicotinamide adenine dinucleotide - reduced | cytosol | 1.3.1.87 | A193_RS07100 | -
3-deoxy-D-arabino-heptulosonate 7-phosphate synthetase | D-Erythrose 4-phosphate + Water + Phosphoenolpyruvate => 2-Dehydro-3-deoxy-D-arabino-heptonate 7-phosphate + hydrogenphosphate | cytosol | 4.1.2.15 | unknown gene and (A193_RS11515 or A193_RS16395 or A193_RS06685) and unknown gene | -
3-dehydroquinate synthase | 2-Dehydro-3-deoxy-D-arabino-heptonate 7-phosphate => 3-Dehydroquinate + hydrogenphosphate | cytosol | 4.2.3.4 | WP_000439850.1 or A193_RS02765 | -
3-dehydroquinate dehydratase, irreversible | 3-Dehydroquinate => 3-Dehydroshikimate + Water | cytosol | 4.2.1.10 | A193_RS11570 | -
shikimate dehydrogenase | 3-Dehydroshikimate + proton + Nicotinamide adenine dinucleotide phosphate - reduced <=> Nicotinamide adenine dinucleotide phosphate + Shikimate | cytosol | 1.1.1.25 | A193_RS03305 or A193_RS11575 or WP_000451211.1 or WP_000383460.1 | -
shikimate:NAD+ 3-oxidoreductase | Nicotinamide adenine dinucleotide + Shikimate <=> 3-Dehydroshikimate + proton + Nicotinamide adenine dinucleotide - reduced | cytosol | - | WP_000383460.1 | -
shikimate kinase | ATP + Shikimate => ADP + proton + Shikimate 5-phosphate | cytosol | 2.7.1.71 | 1181778.3.4270_1.peg | -
3-phosphoshikimate 1-carboxyvinyltransferase | Phosphoenolpyruvate + Shikimate 5-phosphate <=> 5-O-(1-Carboxyvinyl)-3-phosphoshikimate + hydrogenphosphate | cytosol | 2.5.1.19 | 1181778.3.1604_6.peg | -
chorismate synthase | 5-O-(1-Carboxyvinyl)-3-phosphoshikimate => chorismate + hydrogenphosphate | cytosol | 4.2.3.5 | 1181778.3.3105_9.peg | -
chorismate mutase | chorismate => Prephenate | cytosol | 5.4.99.5 | 1181778.3.1110_10.peg or 1181778.3.3451_10_13.peg or 1181778.3.3452_10_23.peg | -
L-arogenate aminotransferase | L-Arogenate + 2-Oxoglutarate <=> L-glutamate + Prephenate | cytosol | - | WP_001301395.1 or A193_RS04390 | -
Phenylalanine Transaminase | 2-Oxoglutarate + L-phenylalanine <=> L-glutamate + keto-phenylpyruvate | cytosol | 2.6.1.1, 2.6.1.42, 2.6.1.5, 2.6.1.57, 2.6.1.58, 2.6.1.9 | 1181778.3.1624_21.peg or 1181778.3.2143_21.peg or 1181778.3.2792_20.peg or 1181778.3.297_16.peg | -
Phenylpyruvate:Oxygen Oxidoreductase (Hydroxylating, Decarboxylating) | O2 + keto-phenylpyruvate => 2-Hydroxyphenylacetate + Carbon dioxide | cytosol | 1.13.11.27 | A193_RS20400 or A193_RS20400 | -
L-arogenate:2-oxoglutarate aminotransferase | L-Arogenate + Oxaloacetate <=> L-aspartate + Prephenate | cytosol | 2.6.1.57 | 1181778.3.1624_21.peg or 1181778.3.2143_21.peg or 1181778.3.2792_20.peg or 1181778.3.297_16.peg | -
prephenate dehydratase | proton + Prephenate => Carbon dioxide + Water + keto-phenylpyruvate | cytosol | 4.2.1.51 | 1181778.3.3451_10_13.peg | -
L-quinate:NADP+ 3-oxidoreductase | Nicotinamide adenine dinucleotide phosphate + Quinate <=> 3-Dehydroquinate + proton + Nicotinamide adenine dinucleotide phosphate - reduced | cytosol | - | WP_000383460.1 | -
Quinate:NAD+ 5-oxidoreductase | Nicotinamide adenine dinucleotide + Quinate <=> 3-Dehydroquinate + proton + Nicotinamide adenine dinucleotide - reduced | cytosol | - | WP_000383460.1 | -
Melilotate 3-monooxygenase | proton + Melilotate + Nicotinamide adenine dinucleotide - reduced + O2 => 3-(2,3-Dihydroxyphenyl)propanoate + Water + Nicotinamide adenine dinucleotide | cytosol | 1.14.13.4 | A193_RS18155 | -
L-Phenylalanine Carboxy-Lyase | proton + L-phenylalanine => Carbon dioxide + 2-phenylethanamine | cytosol | 4.1.1.28, 4.1.1.53 | WP_001005586.1 or A193_RS21855 | -
Phenylpropanoate Dioxygenase | proton + Nicotinamide adenine dinucleotide - reduced + O2 + Phenylpropanoate => cis-3-(3-carboxyethyl)-3,5-cyclohexadiene-1,2-diol + Nicotinamide adenine dinucleotide | cytosol | 1.14.12.19 | A193_RS07115 or A193_RS07110 or (A193_RS07095 and A193_RS07105) | -
2,3-dihydroxyphenylpropionate dehydrogenase | cis-3-(3-carboxyethyl)-3,5-cyclohexadiene-1,2-diol + Nicotinamide adenine dinucleotide => 3-(2,3-Dihydroxyphenyl)propanoate + proton + Nicotinamide adenine dinucleotide - reduced | cytosol | 1.3.1.87 | A193_RS07100 | -
Phenylacetaldehyde:NAD+ Oxidoreductase Phenylalanine Metabolism Styrene Degradation | Water + Nicotinamide adenine dinucleotide + phenylacetaldehyde => 2 proton + Nicotinamide adenine dinucleotide - reduced + phenylacetate | cytosol | 1.2.1.5 | A193_RS13135 | -
Phenylacetate Coenzyme A Ligase | ATP + Coenzyme A + phenylacetate => AMP + phenylacetyl-CoA(4-) + Diphosphate | cytosol | 6.2.1.30 | A193_RS13070 | -
predicted multicomponent oxygenase/reductase subunit for phenylacetic acid degradation | Water + O2 + phenylacetyl-CoA(4-) => cis-dihydrodiol derivative of phenylacetyl-CoA | cytosol | 1.14.13.149 | - | -
Beta-ketoadipyl-CoA thiolase | Coenzyme A + cis-dihydrodiol derivative of phenylacetyl-CoA + Water => Acetyl-CoA + 3-hydroxyadipyl-CoA | cytosol | 2.3.1.16 | - | -

Subsystem: Phenylalanine metabolism